Porphyrin and chlorophyll metabolism in Fusobacterium gonidiaformans (metagenomic species pangenome msp_1081)
Subsystem of Gut microbiome atlas model msp_1081, a genome-scale metabolic model of Fusobacterium gonidiaformans (metagenomic species pangenome msp_1081). It holds 41 reactions.
The model file names no subsystems; reactions are grouped by the subsystem or pathway that their identifiers have in BiGG, VMH, KEGG or MetaCyc, so a group may be only a fragment of its pathway.

1. 5-Aminolevulinate hydro-lyase(adding 5-aminolevulinate and (rxn00029), EC 4.2.1.24
   2 5-Aminolevulinate -> 2 H2O + H+ + Porphobilinogen  (cytosol)

2. Porphobilinogen ammonia-lyase (polymerizing) (rxn00060), EC 2.5.1.61, 4.3.1.8
   H2O + 4 Porphobilinogen -> 4 NH3 + Hydroxymethylbilane  (cytosol)

3. Hydroxymethylbilane hydro-lyase(cyclizing) (rxn02264), EC 4.2.1.75
   Hydroxymethylbilane <-> H2O + UroporphyrinogenIII  (cytosol)

4. S-Adenosyl-L-methionine:uroporphyrin-III C-methyltransferase (rxn02287), EC 2.1.1.107
   2 S-Adenosyl-L-methionine + UroporphyrinogenIII <-> 2 S-Adenosyl-homocysteine + 2 H+ + Precorrin 2  (cytosol)

5. S-Adenosyl-L-methionine:precorrin-4 C20-methyltransferase (rxn02775), EC 2.1.1.130
   S-Adenosyl-L-methionine + H+ + Precorrin 2 <-> S-Adenosyl-homocysteine + Precorrin 3A  (cytosol)

6. S-Adenosyl-L-methionine:1-precorrin-6Y C5,15-methyltransferase (rxn03491), EC 2.1.1.132
   2 S-Adenosyl-L-methionine + Precorrin 6B <-> CO2 + 2 S-Adenosyl-homocysteine + 2 H+ + Precorrin 8  (cytosol)

7. S-Adenosyl-L-methionine:precorrin-3B C17-methyltransferase (rxn03513), EC 2.1.1.131
   S-Adenosyl-L-methionine + Precorrin 3B <-> S-Adenosyl-homocysteine + 2 H+ + Precorrin 4  (cytosol)

8. S-adenosyl-L-methionine:precorrin-4 C11 methyltransferase (rxn03514), EC 2.1.1.133
   S-Adenosyl-L-methionine + Precorrin 4 <-> S-Adenosyl-homocysteine + H+ + Precorrin 5  (cytosol)

9. precorrin-3B C17-methyltransferase (rxn04047), EC 2.1.1.131
   S-Adenosyl-L-methionine + Cobalt-precorrin 3 <-> S-Adenosyl-homocysteine + H+ + Cobalt-precorrin 4  (cytosol)

10. cobalt-precorrin-4 methyltransferase (rxn04048), EC 2.1.1.133
   S-Adenosyl-L-methionine + Cobalt-precorrin 4 <-> S-Adenosyl-homocysteine + Cobalt-precorrin 5  (cytosol)

11. rxn07587, EC 2.1.1.195
   S-Adenosyl-homocysteine + H+ + Cobalt-precorrin 6 -> S-Adenosyl-L-methionine + Cobalt-precorrin 5B  (cytosol)

12. coproporphyrinogen-III:S-adenosyl-L-methionine (rxn04704), EC 1.3.99.22
   2 S-Adenosyl-L-methionine + CoproporphyrinogenIII <-> 2 CO2 + 2 L-Methionine + ProtoporphyrinogenIX + 2 5'-Deoxyadenosine  (cytosol)

13. S-adenosyl-L-methionine:cobalt-factor-II C20-methyltransferase (rxn14270), EC 2.1.1.151
   S-Adenosyl-L-methionine + Cobalt-precorrin 2 <-> S-Adenosyl-homocysteine + Cobalt-factor III  (cytosol)

14. rxn07588, EC 2.1.1.-, 2.1.1.132
   S-Adenosyl-homocysteine + H+ + Cobalt-precorrin 7 -> S-Adenosyl-L-methionine + Cobalt-precorrin 6B  (cytosol)

15. precorrin-6A reductase (rxn04050), EC 1.3.1.54
   NADPH + H+ + Cobalt-precorrin 6 <-> NADP + Cobalt-precorrin 6B  (cytosol)

16. rxn07589, EC 2.1.1.196
   CO2 + S-Adenosyl-homocysteine + Cobalt-precorrin 8 -> S-Adenosyl-L-methionine + Cobalt-precorrin 7  (cytosol)

17. rxn07586, EC 3.7.1.12
   H+ + Acetaldehyde + Cobalt-precorrin 5B -> H2O + Cobalt-precorrin 5  (cytosol)

18. Precorrin 8X 11,12-methylmutase (rxn03512), EC 5.4.1.2
   H+ + Precorrin 8 <-> Hydrogenobyrinate  (cytosol)

19. rxn06887, EC 6.3.5.9
   2 H2O + 2 ATP + 2 L-Glutamine + Hydrogenobyrinate <-> 2 ADP + 2 Phosphate + 2 L-Glutamate + 2 H+ + Hydrogenobyrinate diamide  (cytosol)

20. adenosylcobyric acid synthase (glutamine-hydrolysing) (rxn03540), EC 6.3.5.10
   4 H2O + 4 ATP + 4 L-Glutamine + Adenosyl cobyrinate diamide <-> 4 ADP + 4 Phosphate + 4 L-Glutamate + 4 H+ + Adenosylcobyric acid  (cytosol)

21. L-Glutamate:tRNA(Glu) ligase (AMP-forming) (rxn06937), EC 6.1.1.17, 6.1.1.24
   ATP + L-Glutamate + H+ + tRNA-Glu -> PPi + AMP + L-Glutamyl-tRNA-Glu  (cytosol)

22. L-glutamate-semialdehyde: NADP+ (rxn06591), EC 1.2.1.70
   NADPH + H+ + L-Glutamyl-tRNA-Glu <-> NADP + L-Glutamate1-semialdehyde + tRNA-Glu  (cytosol)

23. (S)-4-Amino-5-oxopentanoate 4,5-aminomutase (rxn01629), EC 5.4.3.8
   5-Aminolevulinate <-> L-Glutamate1-semialdehyde  (cytosol)

24. rxn06979, EC 6.3.1.-
   2 H2O + 2 ATP + 2 L-Glutamine + Cobyrinate <-> 2 ADP + 2 Phosphate + 2 L-Glutamate + 2 H+ + Cob(II)yrinate diamide  (cytosol)

25. adenosylcobyric acid:(R)-1-aminopropan-2-yl phosphate ligase (rxn04384), EC 6.3.1.10
   ATP + (R)-1-Aminopropan-2-yl phosphate + Adenosylcobyric acid <-> ADP + Phosphate + 2 H+ + Adenosyl cobinamide phosphate  (cytosol)

26. Adenosyl cobinamide kinase (rxn03536), EC 2.7.1.156
   ADP + H+ + Adenosyl cobinamide phosphate -> ATP + Adenosyl cobinamide  (cytosol)

27. ATP:cobinamide Cobeta-adenosyltransferase (rxn05029), EC 2.5.1.17
   Triphosphate + Adenosyl cobinamide -> ATP + Cobinamide  (cytosol)

28. adenosylcobyric acid:(R)-1-aminopropan-2-ol ligase (ADP-forming) (rxn05054), EC 6.3.1.10
   ADP + Phosphate + H+ + Adenosyl cobinamide -> ATP + 1-Aminopropan-2-ol + Adenosylcobyric acid  (cytosol)

29. Adenosyl cobinamide phosphate guanyltransferase (rxn03537), EC 2.7.7.62
   GTP + H+ + Adenosyl cobinamide phosphate <-> PPi + Adenosylcobinamide-GDP  (cytosol)

30. Adenosylcobalamin 5'-phosphate synthase (rxn03538), EC 2.7.8.26
   alpha-Ribazole + Adenosylcobinamide-GDP <-> GMP + Calomide  (cytosol)

31. cob(I)alamin adenosyltransferase (rxn08194), EC 2.5.1.17
   ATP + Cbl <-> Calomide + Triphosphate  (cytosol)

32. ATP:cob(I)yrinic acid-a,c-diamide Cobeta-adenosyltransferase (rxn03535), EC 2.5.1.17
   Triphosphate + Adenosyl cobyrinate diamide -> ATP + Cob(I)yrinate diamide  (cytosol)

33. rxn04413, EC 2.7.1.156
   GDP + H+ + Adenosyl cobinamide phosphate -> GTP + Adenosyl cobinamide  (cytosol)

34. Protoporphyrin ferro-lyase (rxn00224), EC 4.99.1.1
   Protoporphyrin + Fe2+ -> Heme + 2 H+  (cytosol)

35. Coproporphyrinogen:oxygen oxidoreductase(decarboxylating) (rxn02303), EC 1.3.3.3
   O2 + 2 H+ + CoproporphyrinogenIII -> 2 H2O + 2 CO2 + ProtoporphyrinogenIX  (cytosol)

36. Nicotinate-nucleotide:dimethylbenzimidazole (rxn02897), EC 2.4.2.21
   Nicotinate ribonucleotide + Dimethylbenzimidazole <-> H+ + Niacin + alpha-Ribazole 5'-phosphate  (cytosol)

37. alpha-ribazole 5-phosphate phosphatase (rxn03150), EC 3.1.3.73
   H2O + alpha-Ribazole 5'-phosphate -> Phosphate + H+ + alpha-Ribazole  (cytosol)

38. precorrin-6Y:NADP+ oxidoreductase (rxn03492), EC 1.3.1.54
   NADP + Precorrin 6B <-> NADPH + H+ + Precorrin 6A  (cytosol)

39. sirohydrochlorin cobalt-lyase (rxn04045), EC 4.99.1.3
   Cobalt-precorrin 2 -> 2 H+ + Co2+ + Sirohydrochlorin  (cytosol)

40. precorrin-8X methylmutase (rxn04052), EC 5.4.1.2
   Cobalt-precorrin 8 <-> Cobyrinate  (cytosol)

41. L-threonine-O-3-phosphate carboxy-lyase (rxn04385), EC 4.1.1.81
   H+ + L-Threonine phosphate -> CO2 + (R)-1-Aminopropan-2-yl phosphate  (cytosol)